A KEGG organism pathway
Organism: Rhodococcus sp. SGAir0479 (Prokaryotes > Bacteria > Actinomycetota > Rhodococcus)
The steps and any description are KEGG's general ones. This genome's genes are matched to them by orthology.
Only part of this genome's gene assignments is listed here.

Reactions:
* Urea-1-carboxylate => CO2. Urea-1-carboxylate + H2O <=> 2 CO2 + 2 Ammonia (R00005, EC 3.5.1.54). Catalysed by allophanate hydrolase: atzF (E7742_03615).
* Carboxyguanidine + H2O <=> Urea-1-carboxylate + Ammonia (R13628, EC 3.5.1.140). Catalysed by carboxyguanidine deiminase: E7742_06370.

The pathway described above: Atrazine degradation - Rhodococcus sp. SGAir0479
KEGG pathway rhsq00791
Class: Metabolism > Xenobiotics biodegradation and metabolism
